Cardiolipin Biosynthesis CL(8:0/10:0/i-13:0/i-18:0) (SMP0670505)

Organism: Rattus norvegicus
Category: Metabolite Pathway / Metabolic
Propagated by homology from SMP0228391

Summary
Cardiolipin (CL) is an important component of the inner mitochondrial membrane where it constitutes about 20% of the total lipid composition. It is essential for the optimal function of numerous enzymes that are involved in mitochondrial energy metabolism (Wikipedia). Cardiolipin biosynthesis occurs mainly in the mitochondria, but there also exists an alternative synthesis route for CDP-diacylglycerol that takes place in the endoplasmic reticulum. This second route may supplement this pathway. All membrane-localized enzymes are coloured dark green in the image. First, dihydroxyacetone phosphate (or glycerone phosphate) from glycolysis is used by the cytosolic enzyme glycerol-3-phosphate dehydrogenase [NAD(+)] to synthesize sn-glycerol 3-phosphate. Second, the mitochondrial outer membrane enzyme glycerol-3-phosphate acyltransferase esterifies an acyl-group to the sn-1 position of sn-glycerol 3-phosphate to form 1-acyl-sn-glycerol 3-phosphate (lysophosphatidic acid or LPA). Third, the enzyme 1-acyl-sn-glycerol-3-phosphate acyltransferase converts LPA into phosphatidic acid (PA or 1,2-diacyl-sn-glycerol 3-phosphate) by esterifying an acyl-group to the sn-2 position of the glycerol backbone. PA is then transferred to the inner mitochondrial membrane to continue cardiolipin synthesis. Fourth, magnesium-dependent phosphatidate cytidylyltransferase catalyzes the conversion of PA into CDP-diacylglycerol. Fifth, CDP-diacylglycerol--glycerol-3-phosphate 3-phosphatidyltransferase synthesizes phosphatidylglycerophosphate (PGP). Sixth, phosphatidylglycerophosphatase and protein-tyrosine phosphatase dephosphorylates PGP to form phosphatidylglycerol (PG). Last, cardiolipin synthase catalyzes the synthesis of cardiolipin by transferring a phosphatidyl group from a second CDP-diacylglycerol to PG. It requires a divalent metal cation cofactor.

References
PMID 15057822, PMID 22673903, PMID 15489334, PMID 15632090